Path2Models BMID000000141545: Aminoacyl-tRNA biosynthesis
Organism: Bacteroides fragilis (strain 638R)
22 reactions and 44 genes.
The model assigns no subsystems; reactions are grouped by the KEGG pathway of their KEGG reaction, so a group may be only a fragment of its pathway. Arrows are two-way because the pipeline did not curate directions.

- (6S)-5,6,7,8-tetrahydrofolate + N-formylmethionyl-tRNA(fMet) <-> 10-formyltetrahydrofolate(2-) + Met-tRNA(Met) in the intracellular. 10-Formyltetrahydrofolate:L-methionyl-tRNA N-formyltransferase (EC 2.1.2.9), encoded by BF638R_3744.
- H(+) + diphosphate(3-) + AMP + Met-tRNA(Met) <-> ATP + L-methionine zwitterion + tRNA(Met) in the intracellular. L-Methionine:tRNAMet ligase (AMP-forming) (EC 6.1.1.10), encoded by BF638R_4456 or MetaCyc_GHND_4327_MONOMER.
- ATP + L-glutamate + tRNA(Glu) <-> diphosphate(3-) + AMP + L-glutamyl-tRNA(Glu) in the intracellular. L-glutamate:tRNA(Glu) ligase (AMP-forming) (EC 6.1.1.17, 6.1.1.24), encoded by BF638R_4067 or MetaCyc_GHND_3966_MONOMER.
- H(+) + diphosphate(3-) + AMP + L-isoleucyl-tRNA(Ile) <-> L-isoleucine zwitterion + ATP + tRNA(Ile) in the intracellular. L-Isoleucine:tRNA(Ile) ligase (AMP-forming) (EC 6.1.1.5), encoded by BF638R_2379 or MetaCyc_GHND_2295_MONOMER.
- H(+) + diphosphate(3-) + AMP + Asn-tRNA(Asn) <-> L-asparagine zwitterion + ATP + tRNA(Asn) in the intracellular. L-Asparagine:tRNA(Asn) ligase (AMP-forming) (EC 6.1.1.22), encoded by BF638R_3865 or MetaCyc_GHND_3754_MONOMER.
- H(+) + diphosphate(3-) + AMP + L-histidyl-tRNA(His) <-> L-histidine zwitterion + ATP + tRNA(His) in the intracellular. L-Histidine:tRNA(His) ligase (AMP-forming) (EC 6.1.1.21), encoded by BF638R_3269 or MetaCyc_GHND_3170_MONOMER.
- H(+) + diphosphate(3-) + AMP + L-phenylalanyl-tRNA(Phe) <-> ATP + tRNA(Phe) + L-phenylalanine in the intracellular. L-Phenylalanine:tRNA(Ala) ligase (AMP-forming) (EC 6.1.1.20), encoded by BF638R_2584 or BF638R_3130 or MetaCyc_GHND_2510_MONOMER or MetaCyc_GHND_3034_MONOMER.
- 2 H(+) + diphosphate(3-) + AMP + Arg-tRNA(Arg) <-> ATP + L-argininium(1+) + tRNA(Arg) in the intracellular. L-Arginine:tRNA(Arg) ligase (AMP-forming) (EC 6.1.1.19), encoded by BF638R_4304 or MetaCyc_GHND_4183_MONOMER.
- H(+) + diphosphate(3-) + AMP + Gln-tRNA(Gln) <-> ATP + L-glutamine zwitterion + tRNA(Gln) in the intracellular. L-Glutamine:tRNA(Gln) ligase (AMP-forming) (EC 6.1.1.18), encoded by BF638R_2782 or MetaCyc_GHND_2702_MONOMER.
- H(+) + ATP + L-cysteine zwitterion + tRNA(Cys) <-> diphosphate(3-) + AMP + L-cysteinyl-tRNA(Cys) in the intracellular. L-Cysteine:tRNA(Cys) ligase (AMP-forming) (EC 6.1.1.16), encoded by BF638R_0149 or MetaCyc_GHND_142_MONOMER.
- H(+) + diphosphate(3-) + AMP + glycyl-tRNA(Gly) <-> glycine + ATP + tRNA(Gly) in the intracellular. glycine:tRNA(Gly) ligase (AMP-forming) (EC 6.1.1.14), encoded by BF638R_0411 or MetaCyc_GHND_393_MONOMER.
- ATP + L-aspartate(1-) + tRNA(Asp) <-> diphosphate(3-) + AMP + L-aspartyl-tRNA(Asn) in the intracellular. L-Aspartate:tRNA(Asp) ligase (AMP-forming) (EC 6.1.1.12, 6.1.1.23), encoded by BF638R_2422 or MetaCyc_GHND_2342_MONOMER.
- H(+) + diphosphate(3-) + AMP + L-seryl-tRNA(Ser) <-> ATP + L-serine + tRNA(Ser) in the intracellular. L-Serine:tRNA(Ser) ligase (AMP-forming) (EC 6.1.1.11), encoded by BF638R_0989 or MetaCyc_GHND_951_MONOMER.
- H(+) + ATP + L-serine + tRNA(Sec) <-> diphosphate(3-) + AMP + L-seryl-tRNA(Sec) in the intracellular. L-serine:tRNASec ligase (AMP-forming) (EC 6.1.1.11), encoded by BF638R_0989 or MetaCyc_GHND_951_MONOMER.
- H(+) + diphosphate(3-) + AMP + L-valyl-tRNA(Val) <-> L-valine zwitterion + ATP + tRNA(Val) in the intracellular. L-Valine:tRNAVal ligase (AMP-forming) (EC 6.1.1.9), encoded by BF638R_1028 or MetaCyc_GHND_990_MONOMER.
- H(+) + diphosphate(3-) + AMP + Ala-tRNA(Ala) <-> ATP + L-alanine zwitterion + tRNA(Ala) in the intracellular. L-Alanine:tRNA(Ala) ligase (AMP-forming) (EC 6.1.1.7), encoded by BF638R_0731 or MetaCyc_GHND_708_MONOMER or MetaCyc_GHND_2565_MONOMER.
- H(+) + ATP + L-lysinium(1+) + MNXM95609 <-> diphosphate(3-) + AMP + L-lysyl-tRNA(Lys) in the intracellular. L-Lysine:tRNALys ligase (AMP-forming) (EC 6.1.1.6), encoded by BF638R_3624 or MetaCyc_GHND_3512_MONOMER.
- H(+) + diphosphate(3-) + AMP + Leu-tRNA(Leu) <-> L-leucine zwitterion + ATP + tRNA(Leu) in the intracellular. L-Leucine:tRNA(Leu) ligase (AMP-forming) (EC 6.1.1.4), encoded by BF638R_4532 or MetaCyc_GHND_4407_MONOMER.
- H(+) + diphosphate(3-) + AMP + L-threonyl-tRNA(Thr) <-> L-threonine zwitterion + ATP + tRNA(Thr) in the intracellular. L-Threonine:tRNA(Thr) ligase (AMP-forming) (EC 6.1.1.3), encoded by BF638R_1698 or MetaCyc_GHND_1624_MONOMER.
- H(+) + diphosphate(3-) + AMP + L-tryptophyl-tRNA(Trp) <-> ATP + tRNA(Trp) + L-tryptophan zwitterion in the intracellular. L-Tryptophan -tRNA(Trp) ligase (AMP-forming) (EC 6.1.1.2), encoded by BF638R_3884 or MetaCyc_GHND_3775_MONOMER.
- H(+) + diphosphate(3-) + AMP + L-tyrosyl-tRNA(Tyr) <-> ATP + L-tyrosine zwitterion + tRNA(Tyr) in the intracellular. L-Tyrosine:tRNA(Tyr) ligase (AMP-forming) (EC 6.1.1.1), encoded by BF638R_0065 or MetaCyc_GHND_62_MONOMER.
- H(+) + diphosphate(3-) + AMP + L-prolyl-tRNA(Pro) <-> L-proline + ATP + tRNA(Pro) in the intracellular. L-proline:tRNA(Pro) ligase (AMP-forming) (EC 6.1.1.15), encoded by BF638R_2476 or MetaCyc_GHND_2397_MONOMER.

Genes: BF638R_3744, BF638R_4067, MetaCyc_GHND_3966_MONOMER, BF638R_2379, MetaCyc_GHND_2295_MONOMER, BF638R_3865, MetaCyc_GHND_3754_MONOMER, BF638R_3269, MetaCyc_GHND_3170_MONOMER, BF638R_2584, BF638R_3130, MetaCyc_GHND_2510_MONOMER, MetaCyc_GHND_3034_MONOMER, BF638R_4304, MetaCyc_GHND_4183_MONOMER, BF638R_2782, MetaCyc_GHND_2702_MONOMER, BF638R_0149, MetaCyc_GHND_142_MONOMER, BF638R_0411, MetaCyc_GHND_393_MONOMER, BF638R_2422, MetaCyc_GHND_2342_MONOMER, BF638R_0989, MetaCyc_GHND_951_MONOMER, BF638R_4456, MetaCyc_GHND_4327_MONOMER, BF638R_1028, MetaCyc_GHND_990_MONOMER, BF638R_0731, MetaCyc_GHND_708_MONOMER, MetaCyc_GHND_2565_MONOMER, BF638R_3624, MetaCyc_GHND_3512_MONOMER, BF638R_4532, MetaCyc_GHND_4407_MONOMER, BF638R_1698, MetaCyc_GHND_1624_MONOMER, BF638R_3884, MetaCyc_GHND_3775_MONOMER, BF638R_0065, MetaCyc_GHND_62_MONOMER, BF638R_2476, MetaCyc_GHND_2397_MONOMER